Pathway: Penicillin and cephalosporin biosynthesis - Alteromonas australica DE170
KEGG pathway aaus00311
Organism: Alteromonas australica DE170 (Prokaryotes > Bacteria > other Gammaproteobacteria > Alteromonas)
Genes are placed on KEGG's reference pathway by orthology. The organism may not use every step.
Class: Metabolism > Biosynthesis of other secondary metabolites

Penicillins (Penams) and cephalosporins (cephems) are beta-lactam antibiotics containing 6-aminopenicillanate (6-APA) and 7-aminocephalosporanate (7-ACA) nuclei, respectively. 6-APA and 7-ACA are key intermediates for a variety of semisynthetic penicillin and cephalosporin derivatives. Penicillins are produced only by fungi, while cephalosporins (including cephamycins) are produced by fungi and bacteria. Both antibiotics are synthesized from L-2-aminoadipate, L-cysteine and L-valine through a common pathway. It starts with the condensation of these three amino acids by the non-ribosomal peptide synthetase to form the tripeptide delta-(L-2-aminoadipyl)-L-cysteinyl-D-valine (ACV). The linear ACV tripeptide is then converted to bicyclic isopenicillin N by isopenicillin N synthase, in which the beta-lactam ring is formed. Isopenicillin N is the branch point of penicillin and cephalosporin pathways.

## Reactions
- Cephalosporin C => (7R)-7-(5-Carboxy-5-oxopentanoyl)aminocephalosporinate. Cephalosporin C + H2O + Oxygen <=> (7R)-7-(5-Carboxy-5-oxopentanoyl)aminocephalosporinate + Ammonia + Hydrogen peroxide (R07400, EC 1.4.3.3). Catalysed by D-amino-acid oxidase: EP12_01705.
- Penicillin => 6-Aminopenicillanate. Penicillin + H2O <=> Carboxylate + 6-Aminopenicillanate (R02170, EC 3.5.1.11). Catalysed by penicillin G amidase: EP12_08380.
